One subsystem of 1262774.0 (lanl/friendlyNets), a genome-scale metabolic model of Clostridium sp. CAG:127: 3 reactions and 5 genes.
The model file names no subsystems; reactions are grouped by the subsystem or pathway that their identifiers have in BiGG, VMH, KEGG or MetaCyc, so a group may be only a fragment of its pathway.

- NAD + Glycerol ⇌ Glycerone + NADH + H+ in the cytosol. glycerol:NAD+ 2-oxidoreductase (EC 1.1.1.6), encoded by CCZ05969.1.
- ATP + Glycerol → ADP + H+ + Glycerol-3-phosphate in the cytosol. ATP:glycerol 3-phosphotransferase (EC 2.7.1.30), encoded by CCZ05829.1.
- NAD + Glycerol ⇌ NADH + H+ + D-Glyceraldehyde in the cytosol. Glycerol:NAD+ oxidoreductase (EC 1.1.1.-, 1.1.1.1, 1.1.1.21), encoded by CCZ06609.1 or CCZ07740.1 or CCZ08508.1.

Genes: CCZ05969.1, CCZ05829.1, CCZ06609.1, CCZ07740.1, CCZ08508.1

Subsystem: Glycerolipid metabolism